One subsystem of 1263761.3 (emmamglass/PATHGENN), a genome-scale metabolic model of Mycoplasmoides pneumoniae 39443: 41 reactions and 20 genes.
The model file names no subsystems; reactions are grouped by the subsystem or pathway that their identifiers have in BiGG, VMH, KEGG or MetaCyc, so a group may be only a fragment of its pathway.
Gene identifiers with a prefix, such as mpm:MPNA0620, appear to be sequence matches in KEGG and can belong to other species.

1. Deoxyguanosine:orthophosphate ribosyltransferase, EC 2.4.2.1, 2.4.2.4
   Guanine + deoxyribose-1-phosphate => Deoxyguanosine + Phosphate  (cytosol)
   Genes: mpm:MPNA0620

2. Deoxyinosine:orthophosphate ribosyltransferase, EC 2.4.2.1, 2.4.2.4
   HYXN + deoxyribose-1-phosphate => Deoxyinosine + Phosphate  (cytosol)
   Genes: mpm:MPNA0620

3. Diphosphate 5-Phospho-Alpha-D-Ribosyltransferase, EC 2.4.2.22, 2.4.2.7, 2.4.2.8
   PRPP + Guanine => GMP + PPi + H+  (cytosol)
   Genes: syf:Synpcc7942_2454 or mpn:MPN395 or mpm:MPNA6720

4. Guanylate Kinase, EC 2.7.4.8
   ATP + H+ + GMP <=> ADP + GDP  (cytosol)
   Genes: mpj:MPNE_0278

5. 5'-AMP nucleotidase, EC 3.1.3.5
   H2O + GMP <=> Phosphate + Guanosine  (cytosol)
   Genes: upr:UP3_c0081

6. 1-(5'-Phosphoribosyl)-5-Amino-4-Imidazolecarboxamide:Pyrophosphate Phosphoribosyltransferase, EC 2.4.2.7
   5-Amino-4-imidazolecarboxyamide + PRPP => AICAR + PPi + H+  (cytosol)
   Genes: syf:Synpcc7942_2454 or mpn:MPN395

7. ATP:carbamate phosphotransferase, EC 2.7.2.2
   ADP + 2 H+ + Carbamoylphosphate => NH3 + ATP + CO2  (cytosol)
   Genes: mpn:MPN307

8. Guanosine-3',5'-bis(diphosphate) 3'-pyrophosphohydrolase, EC 3.1.7.2
   Guanosine 3',5'-bis(diphosphate) + H2O => PPi + GDP  (cytosol)
   Genes: mpm:MPNA3970

9. Gtp Diphosphokinase, EC 2.7.6.5
   ATP + GTP <=> Guanosine 5'-triphosphate,3'-diphosphate + AMP + 2 H+  (cytosol)
   Genes: mpm:MPNA3970

10. Hypoxanthine Phosphoribosyltransferase, EC 2.4.2.8
   PRPP + HYXN => IMP + PPi + H+  (cytosol)
   Genes: mpm:MPNA6720

11. 5'-AMP nucleotidase, EC 3.1.3.5, 3.1.3.99
   H2O + IMP <=> Phosphate + Inosine  (cytosol)
   Genes: upr:UP3_c0081

12. Xmp:Pyrophosphate Phosphoribosyltransferase, EC 2.4.2.22, 2.4.2.8
   PRPP + XAN => XMP + PPi + H+  (cytosol)
   Genes: mpm:MPNA6720

13. Xanthosine 5'-Phosphate Phosphohydrolase, EC 3.1.3.5
   H2O + XMP => Phosphate + Xanthosine  (cytosol)
   Genes: upr:UP3_c0081

14. APS:ATP adenylyltransferase, EC 2.7.7.53
   APS + ATP => Sulfate + AppppA + H+  (cytosol)
   Genes: marm:YQ22_15820

15. ADP:ATP adenylyltransferase, EC 2.7.7.53
   ATP + ADP => Phosphate + H+ + AppppA  (cytosol)
   Genes: marm:YQ22_15820

16. 2'-Deoxyguanosine 5'-diphosphate:oxidized-thioredoxin, EC 1.17.4.1
   GDP + trdrd <=> H2O + dGDP + trdox  (cytosol)
   Genes: pzi:CWO85_01355 or mpn:MPN322 or mpn:MPN324

17. Dgmp Phosphotransferase, EC 2.7.4.12, 2.7.4.8
   dGMP + ATP + H+ <=> ADP + dGDP  (cytosol)
   Genes: mpj:MPNE_0278

18. dATP:pyruvate O2-phosphotransferase, EC 2.7.1.40
   Phosphoenolpyruvate + H+ + dGDP <=> Pyruvate + dGTP  (cytosol)
   Genes: mpn:MPN303

19. GTP:pyruvate 2-O-phosphotransferase, EC 2.7.1.40
   GDP + Phosphoenolpyruvate + H+ <=> Pyruvate + GTP  (cytosol)
   Genes: mpn:MPN303

20. dATP:pyruvate 2-O-phosphotransferase, EC 2.7.1.40
   Phosphoenolpyruvate + H+ + dADP <=> Pyruvate + dATP  (cytosol)
   Genes: mpn:MPN303

21. 2'-Deoxyadenosine 5'-diphosphate:oxidized-thioredoxin, EC 1.17.4.1
   ADP + trdrd <=> H2O + dADP + trdox  (cytosol)
   Genes: pzi:CWO85_01355 or mpn:MPN322 or mpn:MPN324

22. Atp:Damp Phosphotransferase, EC 2.7.4.11, 2.7.4.3
   ATP + H+ + dAMP <=> ADP + dADP  (cytosol)
   Genes: mpm:MPNA1850

23. 2',3'-Cyclic GMP 3'-nucleotidohydrolase, EC 3.1.4.16
   2',3'-Cyclic GMP + H2O <=> Gp + H+  (cytosol)
   Genes: upr:UP3_c0081

24. 3'-nucleotidase (GMP), EC 3.1.3.6
   H2O + Gp => Phosphate + Guanosine  (cytosol)
   Genes: upr:UP3_c0081

25. 2',3'-Cyclic AMP 3'-nucleotidohydrolase, EC 3.1.4.16
   2',3'-Cyclic AMP + H2O <=> 3'-AMP + H+  (cytosol)
   Genes: upr:UP3_c0081

26. 3'-Adenosine monophosphate phosphohydrolase, EC 3.1.3.6
   H2O + 3'-AMP => Phosphate + Adenosine  (cytosol)
   Genes: upr:UP3_c0081

27. Purine Nucleoside Phosphorylase, EC 2.4.2.1
   Adenosine + Phosphate <=> Adenine + Ribose 1-phosphate  (cytosol)
   Genes: mpm:MPNA0620

28. Deoxyadenosine:orthophosphate ribosyltransferase, EC 2.4.2.1
   Adenine + deoxyribose-1-phosphate => Deoxyadenosine + Phosphate  (cytosol)
   Genes: mpm:MPNA0620

29. ATP:deoxyadenosine 5'-phosphotransferase, EC 2.7.1.76
   ATP + Deoxyadenosine <=> dAMP + ADP + H+  (cytosol)
   Genes: mpm:MPNA3860

30. 2'-Deoxyadenosine 5'-monophosphate phosphohydrolase, EC 3.1.3.5
   H2O + dAMP => Phosphate + Deoxyadenosine  (cytosol)
   Genes: upr:UP3_c0081

31. ADENPRIBOSYLTRAN-RXN, EC 2.4.2.7, 2.4.2.8
   PRPP + Adenine => PPi + AMP + H+  (cytosol)
   Genes: syf:Synpcc7942_2454 or mpn:MPN395 or mpm:MPNA6720

32. Inosine:Phosphate Alpha-D-Ribosyltransferase, EC 2.4.2.1, 2.4.2.15
   HYXN + Ribose 1-phosphate => Inosine + Phosphate  (cytosol)
   Genes: mpm:MPNA0620

33. Xanthosine:Orthophosphate Ribosyltransferase, EC 2.4.2.-, 2.4.2.1
   XAN + Ribose 1-phosphate => Xanthosine + Phosphate  (cytosol)
   Genes: mpm:MPNA0620

34. Purine Nucleoside Phosphorylase, EC 2.4.2.1, 2.4.2.15
   Guanine + Ribose 1-phosphate => Guanosine + Phosphate  (cytosol)
   Genes: mpm:MPNA0620

35. ADENOSINE-KINASE-RXN, EC 2.7.1.20, 2.7.1.74
   ATP + Adenosine => ADP + AMP + H+  (cytosol)
   Genes: mpm:MPNA3860

36. 5'-Nucleotidase, EC 3.1.3.5
   H2O + AMP => Phosphate + Adenosine  (cytosol)
   Genes: upr:UP3_c0081

37. 2'-Deoxyguanosine 5'-monophosphate phosphohydrolase, EC 3.1.3.5
   H2O + dGMP => Phosphate + Deoxyguanosine  (cytosol)
   Genes: upr:UP3_c0081

38. Adenylokinase, EC 2.7.4.3
   ATP + AMP + H+ <=> 2 ADP  (cytosol)
   Genes: mpm:MPNA1850

39. Sulfate Adenylyltransferase, EC 2.7.7.4
   PPi + APS => ATP + Sulfate  (cytosol)
   Genes: alus:STSP2_01044 or ppse:BN5_3491 or noa:BKM31_10935 or bsym:CIT39_26695

40. Adenylylsulfate Kinase, EC 2.7.1.25
   ATP + APS <=> ADP + 3-phosphoadenylylsulfate + H+  (cytosol)
   Genes: alus:STSP2_01044 or ppse:BN5_3491 or noa:BKM31_10935 or bsym:CIT39_26695

41. 3.6.4.9-RXN, EC 3.6.1.15, 3.6.1.3, 3.6.1.5
   H2O + ATP => ADP + Phosphate + H+  (cytosol)
   Genes: mic:Mic7113_6274

Genes: mpm:MPNA0620, syf:Synpcc7942_2454, mpn:MPN395, mpm:MPNA6720, mpn:MPN307, mpm:MPNA3970, marm:YQ22_15820, pzi:CWO85_01355, mpn:MPN322, mpn:MPN324, mpj:MPNE_0278, mpm:MPNA3860, upr:UP3_c0081, mpm:MPNA1850, mpn:MPN303, alus:STSP2_01044, ppse:BN5_3491, noa:BKM31_10935, bsym:CIT39_26695, mic:Mic7113_6274

Subsystem: Purine metabolism